Pentose and glucuronate interconversions in Campylobacter coli 2548
Subsystem of AGORA2 Campylobacter coli 2548, a genome-scale metabolic model of Campylobacter coli 2548, version 2.01. It holds 8 reactions and 10 genes.

- D-ribulose 5-phosphate(2-) <=> D-Arabinose 5-phosphate in the cytosol. arabinose-5-phosphate isomerase (EC 5.3.1.13), encoded by CCO105_RS02385.
- D-Altronate => 2-Dehydro-3-deoxy-D-gluconate + H2O in the cytosol. altronate hydrolase (EC 4.2.1.7), encoded by FOC43_RS05020 [WP_002779462.1] or FOC43_RS05015 [WP_002779463.1].
- 2-Dehydro-3-deoxy-D-gluconate + ATP => 2-Dehydro-3-deoxy-D-gluconate 6-phosphate + ADP + H+ in the cytosol. 2-dehydro-3-deoxygluconokinase (EC 2.7.1.178, 2.7.1.45), encoded by CCO105_RS04915.
- D-ribose <=> D-ribulose in the cytosol. D ribose aldose ketose isomerase, encoded by CCO105_RS06935.
- gamma-D-Galactonolactone + H2O <=> D-Galactonate + H+ in the cytosol. D-Galactono-1,4-lactone hydroxyacylhydrolase, encoded by pth [WP_002778160.1].
- ATP + D-Galacturonate <=> ADP + D-Galacturonate 1-phosphate in the cytosol. ATP:D-galacturonate 1-phosphotransferase, encoded by WP_002787834.1.
- L-Ribulose 5-phosphate <=> L-Xylulose 5-phosphate in the cytosol. L-ribulose-5-phosphate 3-epimerase (EC 5.1.3.22, 5.-.-.-), encoded by 887315.3.54_38.peg.
- aldehydo-D-xylose <=> D-xylulose in the cytosol. xylose isomerase (EC 5.3.1.5), encoded by CCO105_RS06030 or WP_002779505.1.